Lactobacillus casei UCD174 (Tjmoutinho/Lactobacillus): Atrazine degradation
Organism: Lacticaseibacillus casei UCD174
4 reactions and 2 genes.
The model file names no subsystems; reactions are grouped by the subsystem or pathway that their identifiers have in BiGG, VMH, KEGG or MetaCyc, so a group may be only a fragment of its pathway.

1. rxn04779 (rxn04779_c), EC 3.5.4.-
   H2O + H+ + Cyromazine <=> NH3 + N-Cyclopropylammeline  (cytosol)
   Genes: 1051659_._3_._peg_._1628

2. rxn04780 (rxn04780_c), EC 3.5.4.-
   H2O + H+ + N-Cyclopropylammeline <=> NH3 + N-Cyclopropylammelide  (cytosol)
   Genes: 1051659_._3_._peg_._1628

3. rxn04781 (rxn04781_c), EC 3.5.4.-
   H2O + H+ + N-Cyclopropylammelide <=> Cyanuric acid + Cyclopropylamine  (cytosol)
   Genes: 1051659_._3_._peg_._1628

4. biuret amidohydrolase (rxn03849_c), EC 3.5.1.84
   H2O + Biuret <=> NH3 + Allophanate  (cytosol)
   Genes: 1051659_._3_._peg_._1391